Propanoate metabolism in Erwinia amylovora CFBP1430
Subsystem of Erwinia_amylovora_CFBP1430_SEED_model (roschlec/phdproject), a genome-scale metabolic model of Erwinia amylovora CFBP1430. It holds 9 reactions and 14 genes.
The model file names no subsystems; reactions are grouped by the subsystem or pathway that their identifiers have in BiGG, VMH, KEGG or MetaCyc, so a group may be only a fragment of its pathway.

1. (S)-2-Methyl-3-oxopropanoyl-CoA:pyruvate carboxyltransferase (rxn00678_c0), EC 2.1.3.1
   Pyruvate + D-methylmalonyl-CoA <=> Oxaloacetate + Propionyl-CoA  (cytosol_0)
   Genes: fig|665029.12.peg.4123 or fig|665029.12.peg.369

2. Malonyl CoA pyruvate carboxytransferase (rxn00258_c0), EC 2.1.3.1
   Pyruvate + Malonyl-CoA <=> Acetyl-CoA + Oxaloacetate  (cytosol_0)
   Genes: fig|665029.12.peg.369 or fig|665029.12.peg.4123

3. propanoyl CoA phosphate propanoyltransferase (rxn00670_c0), EC 2.3.1.-, 2.3.1.222, 2.3.1.8
   Phosphate + Propionyl-CoA <=> CoA + Propionyl phosphate  (cytosol_0)
   Genes: fig|665029.12.peg.6129 or fig|665029.12.peg.2375

4. ATP propanoate phosphotransferase (rxn00985_c0), EC 2.7.2.1, 2.7.2.15
   ATP + Propionate <=> ADP + Propionyl phosphate  (cytosol_0)
   Genes: fig|665029.12.peg.2373 or fig|665029.12.peg.6127

5. Propanoate:CoA ligase (ADP-forming) (rxn00669_c0), EC 6.2.1.13
   ATP + CoA + Propionate <=> ADP + Phosphate + Propionyl-CoA  (cytosol_0)
   Genes: (fig|665029.12.peg.7006 or fig|665029.12.peg.3252) and unknown gene

6. 3 oxopropanoate NADP oxidoreductase CoA malonylating (rxn00532_c0), EC 1.2.1.-, 1.2.1.18, 1.2.1.75
   NADP + CoA + 3-Oxopropanoate <=> NADPH + H+ + Malonyl-CoA  (cytosol_0)
   Genes: fig|665029.12.peg.6153 or fig|665029.12.peg.2399 or fig|665029.12.peg.3443 or fig|665029.12.peg.7197

7. glycerone phosphate phosphate lyase methylglyoxal forming (rxn00748_c0), EC 4.2.3.3
   Glycerone-phosphate => Phosphate + 2-Oxopropanal  (cytosol_0)
   Genes: fig|665029.12.peg.1382 or fig|665029.12.peg.5136

8. ATP propanoate adenylyltransferase (rxn00986_c0), EC 6.2.1.1, 6.2.1.17
   PPi + Propionyladenylate => ATP + Propionate  (cytosol_0)
   Genes: fig|665029.12.peg.7006 or fig|665029.12.peg.3252

9. Propionyladenylate CoA propionyltransferase (rxn00675_c0), EC 6.2.1.1, 6.2.1.17
   CoA + Propionyladenylate => AMP + H+ + Propionyl-CoA  (cytosol_0)
   Genes: fig|665029.12.peg.7006 or fig|665029.12.peg.3252